Sulfur metabolism in Salmonella typhimurium (strain 14028s / SGSC 2262)
Subsystem of Path2Models BMID000000141920, a genome-scale metabolic model of Salmonella typhimurium (strain 14028s / SGSC 2262). It holds 14 reactions and 25 genes.
The model assigns no subsystems; reactions are grouped by the KEGG pathway of their KEGG reaction, so a group may be only a fragment of its pathway. Arrows are two-way because the pipeline did not curate directions.

1. O3-acetyl-L-serine:hydrogen-sulfide 2-amino-2-carboxyethyltransferase (MNXR30965_i), EC 2.5.1.47, 2.5.1.49, 2.5.1.65, 4.2.99.8
   acetate + L-cysteine zwitterion ⇌ O-acetyl-L-serine zwitterion + hydrogen sulfide  (intracellular)
   Genes: STM14_0542 or STM14_2985 or STM14_2998 or MetaCyc_GH9O_512_MONOMER or MetaCyc_GH9O_524_MONOMER
   KEGG R00897

2. acetyl-CoA:L-serine O-acetyltransferase (MNXR4808_i), EC 2.3.1.30
   CoA + O-acetyl-L-serine zwitterion ⇌ acetyl-CoA(4-) + L-serine  (intracellular)
   Genes: STM14_4459 or MetaCyc_GH9O_4585_MONOMER
   KEGG R00586

3. O4-succinyl-L-homoserine:hydrogen sulfide S-(3-amino-3-carboxypropyl)transferase (MNXR32404_i), EC 2.5.1.-, 2.5.1.48, 4.2.99.9
   O-succinyl-L-homoserinate(1-) + hydrogen sulfide ⇌ homocysteine zwitterion + succinate(2-)  (intracellular)
   Genes: STM14_4928
   KEGG R01288

4. hydrogen-sulfide:NADP+ oxidoreductase (MNXR32737_i), EC 1.8.1.2, 1.8.2.2
   3 H2O + 3 NADP(+) + hydrogen sulfide ⇌ 3 H(+) + 3 NADPH + HSO(3)(-)  (intracellular)
   Genes: STM14_3552 or STM14_3553 or MetaCyc_GH9O_3647_MONOMER or MetaCyc_GH9O_3648_MONOMER
   KEGG R00858

5. adenosine 3',5'-bisphosphate,sulfite:oxidized-thioredoxin oxidoreductase (3'-phosphoadenosine-5'-phosphosulfate -forming) (MNXR4102_i), EC 1.8.4.8
   H(+) + thioredoxin disulfide + adenosine 3',5'-bisphosphate + HSO(3)(-) ⇌ thioredoxin + 3'-phosphoadenosine-5'-phosphosulfate  (intracellular)
   Genes: STM14_3551 or MetaCyc_GH9O_3646_MONOMER or MetaCyc_GH9O_3647_MONOMER or MetaCyc_GH9O_3648_MONOMER
   KEGG R02021

6. ATP:adenylylsulfate 3'-phosphotransferase (MNXR513_i), EC 2.7.1.25
   H(+) + 3'-phosphoadenosine-5'-phosphosulfate + ADP ⇌ adenosine 5'-phosphosulfate + ATP  (intracellular)
   Genes: STM14_3537 or STM14_5289 or MetaCyc_GH9O_3639_MONOMER
   KEGG R00509

7. ATP:sulfate adenylyltransferase (MNXR4764_i), EC 2.7.7.4
   H(+) + ATP + sulfate ⇌ diphosphate(3-) + adenosine 5'-phosphosulfate  (intracellular)
   Genes: STM14_3538 or STM14_3539 or MetaCyc_GH9O_3640_MONOMER or MetaCyc_GH9O_3641_MONOMER
   KEGG R00529

8. 3'-Phospho-5'-adenylyl sulfate 3'-phosphohydrolase (MNXR966_i), EC 3.1.3.7
   H2O + 3'-phosphoadenosine-5'-phosphosulfate ⇌ adenosine 5'-phosphosulfate + phosphate  (intracellular)
   Genes: STM14_5289 or STM14_3537
   KEGG R00508

9. ADP:sulfate adenylyltransferase (MNXR4859_i), EC 2.7.7.5
   H(+) + sulfate + ADP ⇌ adenosine 5'-phosphosulfate + phosphate  (intracellular)
   Genes: STM14_3538 or STM14_3539
   KEGG R00530

10. Adenylylsulfate sulfohydrolase (MNXR5457_i), EC 3.6.2.1
   H2O + adenosine 5'-phosphosulfate ⇌ 2 H(+) + AMP + sulfate  (intracellular)
   Genes: STM14_3538 or STM14_3539
   KEGG R00531

11. Hydrogen-sulfide:ferredoxin oxidoreductase (MNXR56739_i), EC 1.8.7.1
   8 H(+) + 3 reduced ferredoxin + HSO(3)(-) ⇌ 3 oxidized ferredoxin + 3 H2O + hydrogen sulfide  (intracellular)
   Genes: STM14_3552 or STM14_3553 or MetaCyc_GH9O_3647_MONOMER or MetaCyc_GH9O_3648_MONOMER
   KEGG R00859

12. hydrogen-sulfide:acceptor oxidoreductase (MNXR56720_i), EC 1.8.99.1
   3 H2O + hydrogen sulfide + an oxidized electron acceptor ⇌ 6 H(+) + AH2 + HSO(3)(-)  (intracellular)
   Genes: STM14_3552 or STM14_3553 or MetaCyc_GH9O_380_MONOMER or MetaCyc_GH9O_3647_MONOMER or MetaCyc_GH9O_3648_MONOMER
   KEGG R00861

13. thiosulfate:cyanide sulfurtranserase (MNXR1326_i), EC 2.8.1.1
   H(+) + hydrogen cyanide + trioxidosulfanidosulfate(1-) ⇌ H(+) + isothiocyanic acid + HSO(3)(-)  (intracellular)
   Genes: MetaCyc_GH9O_1569_MONOMER or MetaCyc_GH9O_4369_MONOMER
   KEGG R01931

14. Succinyl-CoA:L-homoserine O-succinyltransferase (MNXR3051_i), EC 2.3.1.46
   CoA + O-succinyl-L-homoserinate(1-) ⇌ L-homoserine zwitterion + succinyl-CoA(5-)  (intracellular)
   Genes: STM14_5028
   KEGG R01777